Vitamin B2 metabolism in Fusobacterium russii ATCC 25533
Subsystem of AGORA 1.03 Fusobacterium russii ATCC 25533, a genome-scale metabolic model of Fusobacterium russii ATCC 25533. It holds 13 reactions and 10 genes.

reaction | equation | compartment | EC | gene rule | PMID
DB4PS: 3,4-Dihydroxy-2-butanone-4-phosphate synthase | D-ribulose 5-phosphate(2-) => 3,4-dihydroxy-2-butanone 4-phosphate + Formate + proton | cytosol | 4.1.99.12 | 1278306.3.peg.597 | -
RBFSa: riboflavin synthase | 4-(1-D-Ribitylamino)-5-aminouracil + 3,4-dihydroxy-2-butanone 4-phosphate => 6,7-Dimethyl-8-(1-D-ribityl)lumazine + 2 Water + hydrogenphosphate | cytosol | 2.5.1.78, 2.5.1.9 | 1278306.3.peg.600 | -
RBFSb: riboflavin synthase | 2 6,7-Dimethyl-8-(1-D-ribityl)lumazine => 4-(1-D-Ribitylamino)-5-aminouracil + Riboflavin | cytosol | 2.5.1.9 | 1278306.3.peg.598 | -
FLVRx: flavin reductase (NAD) | proton + Nicotinamide adenine dinucleotide - reduced + Riboflavin => Nicotinamide adenine dinucleotide + Reduced riboflavin | cytosol | 1.5.1.36, 1.5.1.41 | g.31680.CDS.4 | -
RBFK: Riboflavin Kinase | ATP + Riboflavin => ADP + FMN + proton | cytosol | 2.7.1.26 | 1278306.3.peg.1164 | -
FMNAT: FMN Adenylyltransferase | ATP + FMN + proton => Flavin adenine dinucleotide oxidized + Diphosphate | cytosol | 2.7.7.2 | 1278306.3.peg.1164 | -
GTPCII: GTP cyclohydrolase II | GTP + 3 Water => 2,5-Diamino-6-hydroxy-4-(5-phosphoribosylamino)-pyrimidine + Formate + 2 proton + Diphosphate | cytosol | - | g.31680.CDS.30 | -
DHPPDA: diaminohydroxyphosphoribosylaminopyrimidine deaminase | 2,5-Diamino-6-hydroxy-4-(5-phosphoribosylamino)-pyrimidine + Water + proton => 5-Amino-6-(5-phosphoribosylamino)uracil + Ammonium | cytosol | - | g.31680.CDS.147 and g.31680.CDS.147 | -
APRAUR: 5-amino-6-(5-phosphoribosylamino)uracil reductase | 5-Amino-6-(5-phosphoribosylamino)uracil + proton + Nicotinamide adenine dinucleotide phosphate - reduced => 5-Amino-6-(5-phosphoribitylamino)uracil + Nicotinamide adenine dinucleotide phosphate | cytosol | 1.1.1.193 | 1278306.3.peg.599 | -
PMDPHT: pyrimidine phosphatase | 5-Amino-6-(5-phosphoribitylamino)uracil + Water => 4-(1-D-Ribitylamino)-5-aminouracil + hydrogenphosphate | cytosol | 3.1.3.-, 3.1.3.104 | unknown gene | -
GTPCII2: GTP cyclohydrolase II (25drapp) | GTP + 3 Water => 2,5-Diamino-6-(ribosylamino)-4-(3H)-pyrimidinone 5-phosphate + Formate + 2 proton + Diphosphate | cytosol | 3.5.4.25 | 1278306.3.peg.597 | -
DHPPDA2: diaminohydroxyphosphoribosylaminopryrimidine deaminase (25drapp) | 2,5-Diamino-6-(ribosylamino)-4-(3H)-pyrimidinone 5-phosphate + Water + proton => 5-Amino-6-(5-phosphoribosylamino)uracil + Ammonium | cytosol | 3.5.4.26 | 1278306.3.peg.599 | -
GTPDPK: GTP diphosphokinase | ATP + GTP => AMP + Guanosine 3-diphosphate 5-triphosphate + proton | cytosol | 2.7.6.5 | g.31680.CDS.129 or g.31680.CDS.1366 | -